# Tyrosine Biosynthesis (PW327452)

Organism: Prevotella brevis ATCC 19188
Category: Metabolic
Propagated by homology from PW000806

## Summary
Tyrosine is one of the amino acid used in protein synthesis. The tyrosine biosynthesis pathways is connected with the chorismate biosynthesis pathway. Chorismate biosynthesis produce the chorismate, which can further be converted to prephenate by T-protein. Combined with cofactor, NAD, prephenate has been further converted to 4-Hydroxyphenylpyruvic acid by T-protein with generated NADH and carbon dioxide. Tyrosine aminotransferase catalyzes 4-Hydroxyphenylpyruvic acid to tyrosine, and also converts glutamic acid to oxoglutaric acid. Tyrosine will be further catalyzed into various molecules such as 2-iminoacetate, p-Cresol, 5'Deoxyadenosine and L-Methionine; or it will be exported from cell via the lysine exporter.